Path2Models BMID000000141127: Porphyrin and chlorophyll metabolism
Organism: Taylorella asinigenitalis (strain MCE3)
12 reactions and 18 genes.
The model assigns no subsystems; reactions are grouped by the KEGG pathway of their KEGG reaction, so a group may be only a fragment of its pathway. Arrows are two-way because the pipeline did not curate directions.

1. protoheme ferro-lyase (protoporphyrin-forming), EC 4.99.1.1
   2 H(+) + heme b ⇌ Fe(2+) + Protoporphyrin  (intracellular)
   Genes: TASI_1192 or MetaCyc_GH5G_1187_MONOMER
   KEGG R00310

2. protoporphyrinogen-IX:oxygen oxidoreductase, EC 1.3.3.4
   3 hydrogen peroxide + Protoporphyrin ⇌ protoporphyrinogen(2-) + 3 dioxygen  (intracellular)
   Genes: MetaCyc_GH5G_750_MONOMER
   KEGG R03222

3. Coproporphyrinogen:oxygen oxidoreductase(decarboxylating), EC 1.3.3.3
   2 H(+) + dioxygen + coproporphyrinogen III(4-) ⇌ 2 CO(2) + 2 H2O + protoporphyrinogen(2-)  (intracellular)
   Genes: TASI_0015 or TASI_1109
   KEGG R03220

4. coproporphyrinogen-III:S-adenosyl-L-methionine oxidoreductase(decarboxylating), EC 1.3.99.22
   2 CO(2) + 2 5'-deoxyadenosine + protoporphyrinogen(2-) + 2 L-methionine zwitterion ⇌ 2 S-adenosyl-L-methionine + coproporphyrinogen III(4-)  (intracellular)
   Genes: TASI_0015 or TASI_1109 or MetaCyc_GH5G_15_MONOMER
   KEGG R06895

5. Uroporphyrinogen-III carboxy-lyase, EC 4.1.1.37
   4 H(+) + uroporphyrinogen III(8-) ⇌ 4 CO(2) + coproporphyrinogen III(4-)  (intracellular)
   Genes: TASI_0210 or MetaCyc_GH5G_209_MONOMER
   KEGG R03197

6. Uroporphyrinogen I carboxy-lyase, EC 4.1.1.37
   4 H(+) + uroporphyrinogen I ⇌ 4 CO(2) + coproporphyrinogen I  (intracellular)
   Genes: TASI_0210 or MetaCyc_GH5G_209_MONOMER
   KEGG R04972

7. Hydroxymethylbilane hydro-lyase(cyclizing), EC 4.2.1.75
   H2O + uroporphyrinogen III(8-) ⇌ preuroporphyrinogen(8-)  (intracellular)
   Genes: TASI_0749
   KEGG R03165

8. porphobilinogen:(4-[2-carboxyethyl]-3-[carboxymethyl]pyrrol-2-yl)methyltransferase (hydrolysing), EC 2.5.1.61, 4.2.1.24, 4.3.1.8
   H2O + 4 porphobilinogen(1-) ⇌ 4 NH4(+) + preuroporphyrinogen(8-)  (intracellular)
   Genes: TASI_0748
   KEGG R00084

9. 5-aminolevulinate hydro-lyase (adding 5-aminolevulinate and cyclizing; porphobilinogen-forming), EC 4.2.1.24
   H(+) + 2 H2O + porphobilinogen(1-) ⇌ 2 5-aminolevulinate  (intracellular)
   Genes: TASI_1480 or MetaCyc_GH5G_1475_MONOMER
   KEGG R00036

10. (S)-4-Amino-5-oxopentanoate 4,5-aminomutase, EC 5.4.3.8
   5-aminolevulinate ⇌ (S)-4-amino-5-oxopentanoic acid zwitterion  (intracellular)
   Genes: TASI_1397 or MetaCyc_GH5G_1392_MONOMER
   KEGG R02272

11. L-glutamate-semialdehyde: NADP+ oxidoreductase(L-glutamyl-tRNA(Glu)-forming), EC 1.2.1.70
   H(+) + NADPH + L-glutamyl-tRNA(Glu) ⇌ (S)-4-amino-5-oxopentanoic acid zwitterion + NADP(+) + tRNA(Glu)  (intracellular)
   Genes: TASI_0264 or MetaCyc_GH5G_263_MONOMER
   KEGG R04109

12. L-glutamate:tRNA(Glu) ligase (AMP-forming), EC 6.1.1.17, 6.1.1.24
   ATP + L-glutamate + tRNA(Glu) ⇌ diphosphate(3-) + AMP + L-glutamyl-tRNA(Glu)  (intracellular)
   Genes: TASI_1377 or MetaCyc_GH5G_1372_MONOMER
   KEGG R05578

Genes: TASI_0015, TASI_1109, MetaCyc_GH5G_15_MONOMER, TASI_1192, MetaCyc_GH5G_1187_MONOMER, TASI_0210, MetaCyc_GH5G_209_MONOMER, TASI_0749, TASI_0748, TASI_1480, MetaCyc_GH5G_1475_MONOMER, TASI_1397, MetaCyc_GH5G_1392_MONOMER, TASI_0264, MetaCyc_GH5G_263_MONOMER, TASI_1377, MetaCyc_GH5G_1372_MONOMER, MetaCyc_GH5G_750_MONOMER